SRR9206459.asm1 (Gibbons-Lab/2021_microbiome_course_data), a genome-scale metabolic model of an organism or community that the file does not name: subsystems with one or two reactions
The model file names no subsystems; reactions are grouped by the subsystem or pathway that their identifiers have in BiGG, VMH, KEGG or MetaCyc, so a group may be only a fragment of its pathway.

Alternate Carbon
- H+ + L-Lactaldehyde + NADPH <=> 1,3-Propanediol + NADP+ in the cytosol. 1,3-propanediol dehydrogenase, encoded by k141_17_113.
- D-Mannose <=> D-Glucose in the cytosol. Manose epimerase, no gene assigned.

Pantothenate and CoA biosynthesis
- 2-Dehydropantoate <=> 3-Methyl-2-oxobutanoate + Formaldehyde in the cytosol. 2-dehydropantoate formaldehyde-lyase (3-methyl-2-oxobutanoate-forming) (EC 2.1.2.11, 4.1.2.12), encoded by k141_16_16.
- Beta-Alanine + ATP + (R)-Pantoate => AMP + H+ + (R)-Pantothenate + Diphosphate in the cytosol. Pantoate---beta-alanine ligase (EC 6.3.2.1), encoded by k141_17_72.

Urea cycle and metabolism of amino groups
- 4-Aminobutanal + H2O + NADP+ <=> 4-Aminobutanoate + 2 H+ + NADPH in the cytosol. 4-Aminobutyraldehyde:NAD+ oxidoreductase (EC 1.2.1.3), no gene assigned.

Transport of unknown mechanism
- 4-Aminobenzoate [cytosol] <=> 4-Aminobenzoate [extracellular space]. 4 Aminobenzoate mitochondrial transport via diffusion, no gene assigned.
- Isobutanol [cytosol] => Isobutanol [extracellular space]. IBTOLt, no gene assigned.

PHB byosynthesis
- Acetoacetyl-CoA + H+ + NADPH <=> (R)-3-Hydroxybutyryl-CoA + NADP+ in the cytosol. Acetoacetyl CoA reductase (EC 1.1.1.36), encoded by k141_55_57.

Aminosugars metabolism
- N-Acetyl-D-glucosamine 6-phosphate <=> N-Acetyl-D-glucosamine 1-phosphate in the cytosol. Phosphoacetylglucosamine mutase (EC 5.4.2.3), no gene assigned.

Alternate Carbon, Butanediol Metabolism
- R Acetoin + CoA + NAD+ => Acetaldehyde + Acetyl-CoA + H+ + NADH in the cytosol. Acetoin dehydrogenase, encoded by k141_47_172.

Amino acid metabolism: Cysteine and Methionine metabolism
- O Acetyl L homoserine + Hydrogen sulfide => Acetate + L-Homocysteine + H+ in the cytosol. O-aceytlhomoserine thiol lyase, encoded by k141_47_126.

IMP Biosynthesis
- 5-amino-1-(5-phospho-D-ribosyl)imidazole + CO2 <=> 5-amino-1-(5-phospho-D-ribosyl)imidazole-4-carboxylate + H+ in the cytosol. Phosphoribosylaminoimidazole carboxylase (EC 4.1.1.21), encoded by k141_2_21 or k141_2_22 or (k141_2_21 and k141_2_22).

Glycerolipid metabolism
- D-Glyceraldehyde + H+ + NADPH <=> Glycerol + NADP+ in the cytosol. Alcohol dehydrogenase  glycerol  NADP (EC 1.1.1.2, 1.1.1.21, 1.1.1.372, 1.1.1.72), encoded by k141_2_87 or k141_50_212 or k141_50_96.

Ubiquinone Biosynthesis
- 2-Demethylmenaquinone 8 + S-Adenosyl-L-methionine + H+ => S-Adenosyl-L-homocysteine + Menaquinol 8 in the cytosol. S-adenosylmethione:2-demthylmenaquinone methyltransferase (menaquinone 8), encoded by k141_50_404.

beta-Alanine metabolism
- L-Carnosine + H2O => Beta-Alanine + L-Histidine in the cytosol. Nalpha-(beta-alanyl)-L-histidine hydrolase IR, encoded by k141_47_20 or k141_59_56 or k141_60_48.
- Beta-Alanine + Pyruvate <=> L-Alanine + Malonate semialdehyde in the cytosol. B alanine pyruvate aminotransferase (EC 2.6.1.18), no gene assigned.

Cofactor and Prosthetic Group Biosynthesis, Pantothenate and CoA Biosynthesis
- ATP + H+ + Pantetheine 4'-phosphate => Dephospho-CoA + Diphosphate in the cytosol. ATP:pantetheine-4'-phosphate adenylyltransferase (EC 2.7.7.3), encoded by k141_48_40.

Sulfur metabolism
- Adenosine 5'-phosphosulfate + Reduced thioredoxin => AMP + 2 H+ + Sulfite + Oxidized thioredoxin in the cytosol. Adenosine 5'-phosphosulfate reductase; (EC 1.8.4.10), encoded by k141_47_36.
- Methanethiol + 3 H2O + 3 NADP+ <=> 4 H+ + Methanesulfonate + 3 NADPH in the cytosol. Metanesulfonate reductase  NADPH2 (EC 1.8.2.2), no gene assigned.

Urea cycle/amino group metabolism
- L-Arginine + H2O => Ornithine + Urea in the cytosol. Arginase (EC 3.5.3.1), encoded by k141_2_181.

Phenylalanine, tyrosine and tryptophan biosynthesis
- L-Arogenate + NAD+ => CO2 + H+ + NADH + L-Tyrosine in the cytosol. ARNO, encoded by k141_15_51.
- NADP+ + Quinate <=> 3-Dehydroquinate + H+ + NADPH in the cytosol. Quinate dehydrogenase  NADP, encoded by k141_47_40.

Nicotinate and nicotinamide metabolism
- L-Aspartate + NAD+ => 2 H+ + Iminoaspartate + NADH in the cytosol. L-aspartate oxidase (EC 1.4.1.21), encoded by k141_48_239.
- L-Aspartate + NADP+ => 2 H+ + Iminoaspartate + NADPH in the cytosol. L-aspartate oxidase (EC 1.4.1.21), encoded by k141_48_239.

Cell Envelope Biosynthesis, Cellulose Metabolism
- Cellobiose + H2O => 2 D-Glucose in the periplasm. Beta glucosidase  periplasmic, encoded by k141_48_360.

ROS Detoxification
- 2 Hydrogen peroxide => 2 H2O + O2 in the cytosol. Catalase (EC 1.11.1.21, 1.11.1.6), encoded by k141_50_415 or k141_60_38.
- 2 H+ + 2 Superoxide anion => Hydrogen peroxide + O2 in the cytosol. Superoxide dismutase (EC 1.15.1.1), encoded by k141_48_178.

Other Amino Acid Metabolism
- Choline + NAD+ => Betaine aldehyde + H+ + NADH in the cytosol. Choline dehydrogenase (EC 1.1.1.1), encoded by k141_2_87 or k141_50_212.

Other function
- Choline + FAD => Betaine aldehyde + FADH2 in the cytosol. Choline dehydrogenase  FAD dependent (EC 1.1.99.1), encoded by k141_50_212.

Membrane bioenergetics
- 2 H+ [cytosol] + Menaquinol 7 [cytosol] + 0.5 O2 [cytosol] => H2O [cytosol] + 2 H+ [extracellular space] + Menaquinone 7 [cytosol]. Menaquinol oxidase  71 protons, encoded by k141_2_145 or (k141_2_145 and k141_2_146).

Energy Metabolism
- FADH2 + Menaquinone 8 => FAD + Menaquinol 8 in the cytosol. Menaquinone:FAD oxidoreductase, encoded by k141_29_155 or (k141_29_155 and k141_29_156).
- Hydrogen [cytosol] + 2 H+ [cytosol] + Menaquinone 8 [cytosol] => 2 H+ [extracellular space] + Menaquinol 8 [cytosol]. Hydrogenase (menaquinone8: 2 protons), encoded by k141_14_55.

Cholesterol metabolism
- Farnesyl diphosphate + Isopentenyl diphosphate => Geranylgeranyl diphosphate + Diphosphate in the cytosol. Farnesyltranstransferase (EC 2.5.1.29), encoded by k141_34_16 or k141_48_498 or k141_50_297.

Glucan Metabolism
- Beta-1,3/1,4-glucan (Barley, n=4, Glc beta1->3,4 Glc) + 3 H2O => 4 D-Glucose in the cytosol. Glucan hydrolysis by beta-1,4- and beta-1,3 glucosidase, encoded by k141_48_360 or k141_61_69.
- Beta-1,3/1,4-glucan (Barley, n=6, Glc beta1->3,4 Glc) + 5 H2O => 6 D-Glucose in the cytosol. Glucan hydrolysis by beta-1,4- and beta-1,3 glucosidase, encoded by k141_48_360 or k141_61_69.

Putative Transporters
- 4-Aminobutanoate [cytosol] + L-Glutamate [extracellular space] <=> 4-Aminobutanoate [extracellular space] + L-Glutamate [cytosol]. 4-aminobutyrate/glutamate antiport, encoded by k141_48_127.

Glyoxylate Metabolism
- Glyoxylate + H+ + NADH => Glycolate + NAD+ in the cytosol. Glycolate dehydrogenase (NAD) (EC 1.1.1.26, 1.1.1.29, 1.1.1.79), encoded by k141_29_55.

Photorespiration/Glyoxylate Degredation
- Glyoxylate + H+ + NADH + Ammonium => Glycine + H2O + NAD+ in the cytosol. Gylcine dehydrogenase (deamidating), encoded by k141_59_60.

Glutathione metabolism
- 2 Reduced glutathione + Hydrogen peroxide => Oxidized glutathione + 2 H2O in the cytosol. Glutathione peridoxase (EC 1.11.1.9), encoded by k141_47_153 or k141_48_494.

Teichoic acid biosynthesis
- All trans Hexaprenyl diphosphate + Isopentenyl diphosphate => All-trans-Heptaprenyl diphosphate + Diphosphate in the cytosol. Trans-hexaprenyltranstransferase (EC 2.5.1.-), encoded by k141_50_297.

Sulfite metabolism
- Mercaptopyruvate + Sulfite => Pyruvate + Thiosulfate in the cytosol. 3-Mercaptopyruvate:Cyanide Sulfurtransferase, no gene assigned.

Citrate cycle (TCA cycle)
- Isocitrate + NAD+ <=> 2-Oxoglutarate + CO2 + NADH in the cytosol. Isocitrate dehydrogenase (NAD) (EC 1.1.1.286, 1.1.1.41), encoded by k141_32_28.

Fatty acid elongation
- Acetyl-CoA + 20 H+ + 7 Malonyl CoA + 14 NADPH => 7 CO2 + 8 CoA + 6 H2O + Hexadecanoate (n-C16:0) + 14 NADP+ in the cytosol. B-ketoacyl synthetase (palmitate, n-C16:0) (EC 2.3.1.41, 2.3.1.85), encoded by (k141_15_54 and k141_48_116) or (k141_15_54 and k141_17_2 and k141_55_57) or (k141_15_54 and k141_17_2 and k141_48_116 and k141_50_402 and k141_55_57).

Laminarine Metabolism
- H2O + Laminaribiose => 2 D-Glucose in the cytosol. Laminaribiase, encoded by k141_48_360 or k141_61_69.

Lysine metabolism
- L-Lysine <=> D-Lysine in the cytosol. Lysine racemase (EC 5.1.1.5, 5.1.1.9), encoded by k141_61_41.

Mannan Metabolism
- H2O + Mannotriose (beta-1,4) => D-Mannose + Mannobiose (beta-1,4) in the cytosol. Mannase, encoded by k141_43_17.
- H2O + Mannobiose (beta-1,4) => 2 D-Mannose in the cytosol. Mannase, encoded by k141_43_17.

Cofactor and Prosthetic Group Biosynthesis, Terpenoid backbone biosynthesis
- 2-C-methyl-D-erythritol 4-phosphate + CTP + H+ => 4-(cytidine 5'-diphospho)-2-C-methyl-D-erythritol + Diphosphate in the cytosol. 2-C-methyl-D-erythritol 4-phosphate cytidylyltransferase, encoded by k141_17_65.

Inositol phosphate metabolism
- D-Glucose 6-phosphate => 1D-myo-Inositol 1-phosphate in the cytosol. Myo Inositol 1 phosphate synthase (EC 5.5.1.4), no gene assigned.

Cofactor biosynthesis: Folate biosynthesis
- 2 H+ + 5,10-Methylenetetrahydrofolate + NADPH => 5-Methyltetrahydrofolate + NADP+ in the cytosol. 5, 10 methylenetetrahydrofolate reductase NADPH (EC 1.5.1.20), encoded by k141_57_48 or k141_57_49.

Other
- H+ + Ammonia <=> Ammonium in the cytosol. Ammomnium proton dissociation, spontaneous (no gene).

NO3 transport
- Nitrate [extracellular space] <=> Nitrate [cytosol]. Nitrate transport, extracellular, no gene assigned.

Biomass and maintenance functions
- ATP + H2O => ADP + H+ + Phosphate in the cytosol. Nucleoside-triphosphatase (ATP) (EC 3.6.1.15, 3.6.1.3, 3.6.1.5, 3.6.1.8, 3.6.3.1, 3.6.3.10, 3.6.3.11, 3.6.3.12, 3.6.3.14, 3.6.3.15, 3.6.3.16, 3.6.3.17, 3.6.3.18, 3.6.3.19, 3.6.3.2, 3.6.3.20, 3.6.3.21, 3.6.3.22, 3.6.3.23, 3.6.3.24, 3.6.3.25, 3.6.3.26, 3.6.3.27, 3.6.3.28, 3.6.3.29, 3.6.3.3, 3.6.3.30, 3.6.3.31, 3.6.3.32, 3.6.3.33, 3.6.3.34, 3.6.3.35, 3.6.3.36, 3.6.3.37, 3.6.3.38, 3.6.3.39, 3.6.3.4, 3.6.3.40, 3.6.3.41, 3.6.3.42, 3.6.3.43, 3.6.3.44, 3.6.3.46, 3.6.3.47, 3.6.3.48, 3.6.3.49, 3.6.3.5, 3.6.3.50, 3.6.3.51, 3.6.3.52, 3.6.3.53, 3.6.3.54, 3.6.3.6, 3.6.3.7, 3.6.3.8, 3.6.3.9, 3.6.4.1, 3.6.4.10, 3.6.4.11, 3.6.4.12, 3.6.4.13, 3.6.4.2, 3.6.4.3, 3.6.4.4, 3.6.4.5, 3.6.4.6, 3.6.4.7, 3.6.4.8, 3.6.4.9), encoded by k141_29_209 or k141_48_483.
- ATP + H2O => ADP + H+ + Phosphate in the cytosol. ATP maintenance requirement (EC 3.6.1.15, 3.6.1.3, 3.6.1.5), no gene assigned.

Nitrite metabolism
- Nitrate + Reduced thioredoxin => H2O + Nitrite + Oxidized thioredoxin in the cytosol. NTRARz, encoded by k141_48_494.

Ubiquinone and other terpenoid-quinone biosynthesis
- All-trans-Heptaprenyl diphosphate + Isopentenyl diphosphate => All-trans-Octaprenyl diphosphate + Diphosphate in the cytosol. R05611, no gene assigned.

Vitamin B6 metabolism
- 2-Oxoglutarate + Pyridoxamine 5'-phosphate => D-Glutamate + Pyridoxal 5'-phosphate in the cytosol. P52O, no gene assigned.

Gluconeogenesis
- H+ + Lipoamide + Pyruvate => S-Acetyldihydrolipoamide + CO2 in the cytosol. Pyruvate dehydrogenase (lipoamide) (EC 1.2.4.1), encoded by k141_47_172.
- S-Acetyldihydrolipoamide + CoA <=> Acetyl-CoA + Dihydrolipoamide in the cytosol. Pyruvate dehydrogenase (dihydrolipoamide) reversible (EC 2.3.1.12, 2.3.1.168), no gene assigned.

Aromatic Compounds Degradation, Phenylacetyl CoA Catabolom
- H2O + Phenethylamine + Pyrroloquinoline-quinone => Ammonium + Phenylacetaldehyde + Reduced pyrroloquinoline-quinone in the periplasm. Phenethylamine pqq  oxidoreductase  deaminating, no gene assigned.

Vitamins and Cofactor Biosynthesis
- D-4'-Phosphopantothenate + CTP + L-Cysteine => N-((R)-4-Phosphopantothenoyl)-L-cysteine + CDP + H+ + Phosphate in the cytosol. Phosphopantothenate-cysteine ligase (EC 6.3.2.5), encoded by k141_48_221.

CoA Biosynthesis
- D-4'-Phosphopantothenate + ATP + L-Cysteine => N-((R)-4-Phosphopantothenoyl)-L-cysteine + AMP + H+ + Diphosphate in the cytosol. 4'-Phosphopantothenate:L-cysteine ligase (EC 6.3.2.5), encoded by k141_48_221.

Translation
- Alpha-D-Ribose 5-phosphate + Uracil => H2O + Pseudouridine 5 phosphate in the cytosol. Pseudouridylate synthase, encoded by k141_40_16.

PEP-dependent transporter
- Phosphoenolpyruvate [cytosol] + D-Sorbitol [extracellular space] => Pyruvate [cytosol] + D-Sorbitol 6-phosphate [cytosol]. D-sorbitol transport via PEP:Pyr PTS, encoded by k141_55_62.

Glycogen and sucrose metabolism
- D-Fructose 6-phosphate + UDPglucose => H+ + Sucrose 6-phosphate + UDP in the cytosol. Sucrose phosphate synthase (EC 2.4.1.14), encoded by k141_48_466.

Thiamine metabolism
- ATP + Thiamin => AMP + H+ + Thiamine diphosphate in the cytosol. Thiamine diphosphokinase (EC 2.7.6.2), no gene assigned.

Tryptophan metabolism
- 2-Oxoglutarate + L-Tryptophan <=> L-Glutamate + Indolepyruvate in the cytosol. Tryptophan transaminase (EC 2.6.1.27), encoded by k141_29_30 or k141_2_157.

Aminosugar metabolism
- H2O + UDP-N-acetyl-D-glucosamine <=> N-Acetyl-D-mannosamine + H+ + UDP in the cytosol. UDP-N-acetyl-D-glucosamine 2-epimerase (Hydrolysis) (EC 3.2.1.183, 5.1.3.14, 5.1.3.7), encoded by k141_40_51 or k141_50_335.
- UDP-N-acetyl-D-glucosamine <=> UDP-N-acetyl-D-galactosamine in the cytosol. UDP-N-acetylglucosamine 4-epimerase (EC 5.1.3.2, 5.1.3.7), encoded by k141_40_51 or k141_50_69.

Peptidoglycan Metabolism
- Undecaprenyl-diphospho-N-acetylmuramoyl-L-alanyl-gamma-D-glutamyl-L-lysyl-D-alanyl-D-alanine + UDP-N-acetyl-D-glucosamine => H+ + Undecaprenyl-diphospho-N-acetylmuramoyl-(N-acetylglucosamine)-L-alanyl-gamma-D-glutamyl-L-lysyl-D-alanyl-D-alanine + UDP in the cytosol. UDP-N-acetylglucosamine-N-acetylmuramyl-(pentapeptide)pyrophosphoryl-undecaprenol N-acetylglucosamine transferase (EC 2.4.1.227), encoded by k141_50_278.